Tryptophan metabolism in Capnocytophaga gingivalis
Subsystem of 1017.4 (emmamglass/Bacterial_Pathogens_GENRE_Database), a genome-scale metabolic model of Capnocytophaga gingivalis. It holds 6 reactions and 3 genes.
The model file names no subsystems; reactions are grouped by the subsystem or pathway that their identifiers have in BiGG, VMH, KEGG or MetaCyc, so a group may be only a fragment of its pathway.
The model names genes by KEGG entries, such as lagg:B0E33_10030. These are probably homologs, not this organism's own genes.

reaction | equation | compartment | EC | gene rule | PMID
rxn34212_c: Arylformamidase | N-Formylkynurenine + H2O ⇌ L-Kynurenine + Formate + H+ | cytosol | 3.5.1.9 | smu:SMU_1172c | -
rxn03362_c: Aryl-formylamine amidohydrolase | 5-Hydroxy-N-formylkynurenine + H2O ⇌ 5-Hydroxykynurenine + Formate + H+ | cytosol | 3.5.1.9 | smu:SMU_1172c | -
rxn00729_c: N-Formylanthranilate amidohydrolase | Formylanthranilate + H2O ⇌ Formate + H+ + Anthranilate | cytosol | 3.5.1.9 | smu:SMU_1172c | -
rxn38702_c: Indole Acetamide Hydrolase | Indole-3-acetamide + H2O → Indoleacetate + NH3 | cytosol | 3.5.1.4 | lagg:B0E33_10030 | -
rxn33618_c: 2-Oxoadipate Dehydrogenase Complex | NAD + CoA + 2-Oxoadipate ⇌ NADH + CO2 + Glutaryl-CoA | cytosol | 1.2.4.2, 1.8.1.4, 2.3.1.61 | cgh:CGC50_11745 | -
rxn15765_c: R08609 | indol → Indoleacetate | cytosol | 2.5.1.- | - | -